Vitamin B2 metabolism in Escherichia coli DEC12E
Subsystem of AGORA2 Escherichia coli DEC12E, a genome-scale metabolic model of Escherichia coli DEC12E, version 2.01. It holds 16 reactions and 19 genes.

- D-ribulose 5-phosphate(2-) => 3,4-dihydroxy-2-butanone 4-phosphate + Formate + H+ in the cytosol. 3,4-Dihydroxy-2-butanone-4-phosphate synthase (EC 4.1.99.12), encoded by 868195.3.3586_6.peg.
- 4-(1-D-Ribitylamino)-5-aminouracil + 3,4-dihydroxy-2-butanone 4-phosphate => 6,7-Dimethyl-8-(1-D-ribityl)lumazine + 2 H2O + phosphate in the cytosol. riboflavin synthase (EC 2.5.1.9), encoded by 868195.3.1726_8.peg.
- 2 6,7-Dimethyl-8-(1-D-ribityl)lumazine => 4-(1-D-Ribitylamino)-5-aminouracil + Riboflavin in the cytosol. riboflavin synthase (EC 2.5.1.9), encoded by 868195.3.1994_10.peg.
- CTP + Riboflavin <=> CDP + FMN + H+ in the cytosol. CTP:riboflavin 5-phosphotransferase, encoded by WP_001297158.1.
- FMN + H2O => phosphate + Riboflavin in the cytosol. Acid Phosphatase (FMN) (EC 3.1.3.2), encoded by WP_000114234.1.
- ATP + Riboflavin => ADP + FMN + H+ in the cytosol. Riboflavin Kinase (EC 2.7.1.26), encoded by 868195.3.135_19_17.peg.
- ATP + FMN + H+ => FAD + Diphosphate in the cytosol. FMN Adenylyltransferase (EC 2.7.7.2), encoded by 868195.3.135_19_17.peg.
- FMN + H+ + NADH => Reduced FMN + NAD+ in the cytosol. FMN reductase (EC 1.5.1.29), encoded by WP_001028095.1 or BE06_RS04490.
- 2,5-Diamino-6-(ribosylamino)-4-(3H)-pyrimidinone 5-phosphate + H2O + H+ => 5-Amino-6-(5-phosphoribosylamino)uracil + Ammonium in the cytosol. diaminohydroxyphosphoribosylaminopryrimidine deaminase (25drapp) (EC 3.5.4.26), encoded by 868195.3.1725_2_5.peg.
- 5-Amino-6-(5-phosphoribosylamino)uracil + H+ + NADPH => 5-Amino-6-(5-phosphoribitylamino)uracil + NADP+ in the cytosol. 5-amino-6-(5-phosphoribosylamino)uracil reductase (EC 1.1.1.193), encoded by 868195.3.1725_2_5.peg.
- 5-Amino-6-(5-phosphoribitylamino)uracil + H2O => 4-(1-D-Ribitylamino)-5-aminouracil + phosphate in the cytosol. pyrimidine phosphatase (EC 3.1.3.-), no gene assigned.
- 4 Fe2+ + 4 H+ + O2 => 4 Fe3+ + 2 H2O in the cytosol. Ferroxidase (EC 1.16.3.1), encoded by BE06_RS03835.
- GTP + 3 H2O => 2,5-Diamino-6-hydroxy-4-(5-phosphoribosylamino)-pyrimidine + Formate + 2 H+ + Diphosphate in the cytosol. GTP cyclohydrolase II (EC 3.5.4.25), encoded by 868195.3.1302.peg.
- 2,5-Diamino-6-hydroxy-4-(5-phosphoribosylamino)-pyrimidine + H2O + H+ => 5-Amino-6-(5-phosphoribosylamino)uracil + Ammonium in the cytosol. diaminohydroxyphosphoribosylaminopyrimidine deaminase (EC 3.5.4.26), encoded by (BE06_RS08910 and BE06_RS08910) or (WP_001295158.1 or BE06_RS17340).
- ATP + GTP => AMP + Guanosine 3-diphosphate 5-triphosphate + H+ in the cytosol. GTP diphosphokinase (EC 2.7.6.5), encoded by BE06_RS16680 or BE06_RS21790 or WP_000226815.1.
- H2O + NMN => phosphate + N-Ribosylnicotinamide in the cytosol. 5-Nucleotidase (dTMP) (EC 3.1.3.35, 3.1.3.5, 3.1.3.89), encoded by BE06_RS09260 or BE06_RS24230.